Biosynthesis of cofactors - Tsuneonella dongtanensis
KEGG pathway ado01240
Organism: Tsuneonella dongtanensis (Prokaryotes > Bacteria > Alphaproteobacteria > Tsuneonella)
Genes are placed on KEGG's reference pathway by orthology. The organism may not use every step.
Class: Pathway map

## Tetrahydrofolate biosynthesis, GTP => THF (module M00126, complete in this genome)
1. GTP => Formamidopyrimidine nucleoside triphosphate. GTP + H2O <=> Formamidopyrimidine nucleoside triphosphate (R00428, EC 3.5.4.16). Catalysed by GTP cyclohydrolase IA: folE (A6F68_01910).
2. Formamidopyrimidine nucleoside triphosphate => 2,5-Diaminopyrimidine nucleoside triphosphate. Formamidopyrimidine nucleoside triphosphate + H2O <=> 2,5-Diaminopyrimidine nucleoside triphosphate + Formate (R05046, EC 3.5.4.16). Catalysed by GTP cyclohydrolase IA: folE.
3. 2,5-Diaminopyrimidine nucleoside triphosphate <=> 2,5-Diamino-6-(5'-triphosphoryl-3',4'-trihydroxy-2'-oxopentyl)-amino-4-oxopyrimidine (R05048, EC 3.5.4.16). Catalysed by GTP cyclohydrolase IA: folE.
4. 2,5-Diamino-6-(5'-triphosphoryl-3',4'-trihydroxy-2'-oxopentyl)-amino-4-oxopyrimidine => 7,8-Dihydroneopterin 3'-triphosphate. 7,8-Dihydroneopterin 3'-triphosphate + H2O <=> 2,5-Diamino-6-(5'-triphosphoryl-3',4'-trihydroxy-2'-oxopentyl)-amino-4-oxopyrimidine (R04639, EC 3.5.4.16). Catalysed by GTP cyclohydrolase IA: folE.
5. 7,8-Dihydroneopterin 3'-triphosphate => Dihydroneopterin phosphate. Reaction R04638. No gene is listed for this step.
6. Dihydroneopterin phosphate => 7,8-Dihydroneopterin. Reaction R04621. No gene is listed for this step.
  Alternative to steps 5-6: 7,8-Dihydroneopterin 3'-triphosphate => 7,8-Dihydroneopterin. 7,8-Dihydroneopterin 3'-triphosphate + 3 H2O <=> 7,8-Dihydroneopterin + 3 Orthophosphate (R04620, EC 3.1.3.1). Catalysed by alkaline phosphatase D: pld (A6F68_00368), A6F68_00801.
7. 7,8-Dihydroneopterin => 6-(Hydroxymethyl)-7,8-dihydropterin. 7,8-Dihydroneopterin <=> Glycolaldehyde + 6-(Hydroxymethyl)-7,8-dihydropterin (R03504, EC 4.1.2.25). Catalysed by 7,8-dihydroneopterin aldolase/epimerase/oxygenase: A6F68_01637.
8. 6-(Hydroxymethyl)-7,8-dihydropterin => 6-Hydroxymethyl-7,8-dihydropterin diphosphate. ATP + 6-(Hydroxymethyl)-7,8-dihydropterin <=> AMP + 6-Hydroxymethyl-7,8-dihydropterin diphosphate (R03503, EC 2.7.6.3). Catalysed by 2-amino-4-hydroxy-6-hydroxymethyldihydropteridine diphosphokinase: folK (A6F68_00143).
9. From the product of step 7: 6-(Hydroxymethyl)-7,8-dihydropterin => Dihydropteroate. 6-(Hydroxymethyl)-7,8-dihydropterin + 4-Aminobenzoate <=> Dihydropteroate + H2O (R03066, EC 2.5.1.15). Catalysed by dihydropteroate synthase: folP (A6F68_01600).
10. From the product of step 8: 6-Hydroxymethyl-7,8-dihydropterin diphosphate => Dihydropteroate. 6-Hydroxymethyl-7,8-dihydropterin diphosphate + 4-Aminobenzoate <=> Diphosphate + Dihydropteroate (R03067, EC 2.5.1.15). Catalysed by dihydropteroate synthase: folP.
11. Dihydropteroate => Dihydrofolate. ATP + Dihydropteroate + L-Glutamate <=> ADP + Orthophosphate + Dihydrofolate (R02237, EC 6.3.2.12, 6.3.2.17). Catalysed by dihydrofolate synthase / folylpolyglutamate synthase: fgs (A6F68_01389).
12. Dihydrofolate <=> Tetrahydrofolate. Tetrahydrofolate + NAD+ <=> Dihydrofolate + NADH + H+ (R00936, EC 1.5.1.3). Catalysed by dihydrofolate reductase: dhfrIII (A6F68_00627). Alternatively: Tetrahydrofolate + NADP+ <=> Dihydrofolate + NADPH + H+ (R00939, EC 1.5.1.3). Catalysed by dihydrofolate reductase: dhfrIII.

## Pyrimidine ribonucleotide biosynthesis, UMP => UDP/UTP,CDP/CTP (module M00052, complete in this genome)
1. UMP <=> UDP. ATP + UMP <=> ADP + UDP (R00158, EC 2.7.4.22). Catalysed by uridylate kinase: pyrH (A6F68_02568).
2. UDP <=> UTP. ATP + UDP <=> ADP + UTP (R00156, EC 2.7.4.6). Catalysed by nucleoside-diphosphate kinase: ndk (A6F68_01771).
3. UTP => CTP. ATP + UTP + Ammonia <=> ADP + Orthophosphate + CTP (R00571, EC 6.3.4.2). Catalysed by CTP synthase: pyrG (A6F68_02202). Alternatively: ATP + UTP + L-Glutamine + H2O <=> ADP + Orthophosphate + CTP + L-Glutamate (R00573, EC 6.3.4.2). Catalysed by CTP synthase: pyrG.
4. CTP <=> CDP. ATP + CDP <=> ADP + CTP (R00570, EC 2.7.4.6). Catalysed by nucleoside-diphosphate kinase: ndk.

## NAD biosynthesis, aspartate => quinolinate => NAD (module M00115, complete in this genome)
1. L-Aspartate => Iminoaspartate. L-Aspartate + Oxygen <=> Iminoaspartate + Hydrogen peroxide (R00481, EC 1.4.3.16). Catalysed by L-aspartate oxidase: nadB (A6F68_00698).
2. Iminoaspartate => Quinolinate. Quinolinate + 2 H2O + Orthophosphate <=> Iminoaspartate + Glycerone phosphate (R04292, EC 2.5.1.72). Catalysed by quinolinate synthase: nadA (A6F68_00964).
3. Quinolinate => Nicotinate D-ribonucleotide. Nicotinate D-ribonucleotide + Diphosphate + CO2 <=> Quinolinate + 5-Phospho-alpha-D-ribose 1-diphosphate (R03348, EC 2.4.2.19). Catalysed by nicotinate-nucleotide pyrophosphorylase (carboxylating): nadC (A6F68_00546).
4. Nicotinate D-ribonucleotide => Deamino-NAD+. ATP + Nicotinate D-ribonucleotide <=> Diphosphate + Deamino-NAD+ (R03005, EC 2.7.7.18). Catalysed by nicotinate-nucleotide adenylyltransferase: nadD (A6F68_00433).
5. Deamino-NAD+ => NAD+. ATP + Deamino-NAD+ + L-Glutamine + H2O <=> AMP + Diphosphate + NAD+ + L-Glutamate (R00257, EC 6.3.5.1). Catalysed by NAD+ synthase (glutamine-hydrolysing): nadE (A6F68_01738).

## Coenzyme A biosynthesis, pantothenate => CoA (module M00120, complete in this genome)
1. Pantothenate => D-4'-Phosphopantothenate. ATP + Pantothenate <=> ADP + D-4'-Phosphopantothenate (R03018, EC 2.7.1.33). Catalysed by type III pantothenate kinase: coaX (A6F68_02224).
2. D-4'-Phosphopantothenate => (R)-4'-Phosphopantothenoyl-L-cysteine. CTP + D-4'-Phosphopantothenate + L-Cysteine <=> CMP + Diphosphate + (R)-4'-Phosphopantothenoyl-L-cysteine (R04231, EC 6.3.2.5). Catalysed by phosphopantothenoylcysteine decarboxylase / phosphopantothenate---cysteine ligase: coaBC (A6F68_02948).
3. (R)-4'-Phosphopantothenoyl-L-cysteine => Pantetheine 4'-phosphate. (R)-4'-Phosphopantothenoyl-L-cysteine <=> Pantetheine 4'-phosphate + CO2 (R03269, EC 4.1.1.36). Catalysed by phosphopantothenoylcysteine decarboxylase / phosphopantothenate---cysteine ligase: coaBC.
4. Pantetheine 4'-phosphate => Dephospho-CoA. ATP + Pantetheine 4'-phosphate <=> Diphosphate + Dephospho-CoA (R03035, EC 2.7.7.3). Catalysed by pantetheine-phosphate adenylyltransferase: coaD (A6F68_02110).
5. Dephospho-CoA => CoA. ATP + Dephospho-CoA <=> ADP + CoA (R00130, EC 2.7.1.24). Catalysed by dephospho-CoA kinase: coaE (A6F68_00487).

## Molybdenum cofactor biosynthesis, GTP => molybdenum cofactor (module M00880, complete in this genome)
1. GTP => (8S)-3',8-Cyclo-7,8-dihydroguanosine 5'-triphosphate. GTP + S-Adenosyl-L-methionine + Reduced acceptor <=> (8S)-3',8-Cyclo-7,8-dihydroguanosine 5'-triphosphate + 5'-Deoxyadenosine + L-Methionine + Acceptor (R09394, EC 4.1.99.22). Catalysed by GTP 3',8-cyclase: moaA (A6F68_00084).
2. (8S)-3',8-Cyclo-7,8-dihydroguanosine 5'-triphosphate => Precursor Z. (8S)-3',8-Cyclo-7,8-dihydroguanosine 5'-triphosphate + H2O <=> Precursor Z + Diphosphate (R11372, EC 4.6.1.17). Catalysed by cyclic pyranopterin monophosphate synthase: moaC (A6F68_00086).
3. Precursor Z => Molybdopterin. Precursor Z + 2 Thiocarboxy-[sulfur-carrier protein] <=> Molybdopterin + 2 Sulfur-carrier protein (R09395, EC 2.8.1.12). Catalysed by molybdopterin synthase catalytic subunit: moaE (A6F68_01125).
4. Molybdopterin => Adenylated molybdopterin. ATP + Molybdopterin <=> Diphosphate + Adenylated molybdopterin (R09726, EC 2.7.7.75). Catalysed by molybdopterin adenylyltransferase: moaB (A6F68_02298).
5. Adenylated molybdopterin => Molybdoenzyme molybdenum cofactor. Adenylated molybdopterin + Molybdate <=> Molybdoenzyme molybdenum cofactor + AMP + H2O (R09735, EC 2.10.1.1). Catalysed by molybdopterin molybdotransferase: moeA (A6F68_00085).

## Adenine ribonucleotide biosynthesis, IMP => ADP,ATP (module M00049, complete in this genome)
1. IMP => N6-(1,2-Dicarboxyethyl)-AMP. GTP + IMP + L-Aspartate <=> GDP + Orthophosphate + N6-(1,2-Dicarboxyethyl)-AMP (R01135, EC 6.3.4.4). Catalysed by adenylosuccinate synthase: purA (A6F68_01547).
2. N6-(1,2-Dicarboxyethyl)-AMP => AMP. N6-(1,2-Dicarboxyethyl)-AMP <=> Fumarate + AMP (R01083, EC 4.3.2.2). Catalysed by adenylosuccinate lyase: purB (A6F68_01397).
3. AMP => ADP. ATP + AMP <=> 2 ADP (R00127, EC 2.7.4.3). Catalysed by adenylate kinase: adk (A6F68_01299).
4. ADP => ATP. ATP + NDP <=> ADP + Nucleoside triphosphate (R00331, EC 2.7.4.6). Catalysed by nucleoside-diphosphate kinase: ndk.

## Lipoic acid biosynthesis, plants and bacteria, octanoyl-ACP => dihydrolipoyl-E2/H (module M00881, complete in this genome)
1. Octanoyl-[acp] => [Lipoyl-carrier protein E2]-N6-octanoyl-L-lysine. Octanoyl-[acp] + Lipoyl-carrier protein E2 <=> [Lipoyl-carrier protein E2]-N6-octanoyl-L-lysine + Acyl-carrier protein (R12427, EC 2.3.1.181). Catalysed by lipoyl(octanoyl) transferase: lipB (A6F68_00959).
2. [Lipoyl-carrier protein E2]-N6-octanoyl-L-lysine => Enzyme N6-(dihydrolipoyl)lysine. [Lipoyl-carrier protein E2]-N6-octanoyl-L-lysine + [Fe-S] cluster scaffold protein carrying a [4Fe-4S]2+ cluster + 2 S-Adenosyl-L-methionine + 2 Reduced [2Fe-2S] ferredoxin + 8 H+ <=> Enzyme N6-(dihydrolipoyl)lysine + [Fe-S] cluster scaffold protein + 2 Hydrogen sulfide + 4 Fe2+ + 2 L-Methionine + 2 5'-Deoxyadenosine + 2 Oxidized [2Fe-2S] ferredoxin (R12423, EC 2.8.1.8). Catalysed by lipoyl synthase: lipA (A6F68_02171).
3. From the substrate of step 1: Octanoyl-[acp] => [Glycine cleavage system H]-N6-octanoyl-L-lysine. Octanoyl-[acp] + Glycine cleavage system H <=> [Glycine cleavage system H]-N6-octanoyl-L-lysine + Acyl-carrier protein (R12428, EC 2.3.1.181). Catalysed by lipoyl(octanoyl) transferase: lipB.
4. [Glycine cleavage system H]-N6-octanoyl-L-lysine => Dihydrolipoylprotein. [Glycine cleavage system H]-N6-octanoyl-L-lysine + [Fe-S] cluster scaffold protein carrying a [4Fe-4S]2+ cluster + 2 S-Adenosyl-L-methionine + 2 Reduced [2Fe-2S] ferredoxin + 8 H+ <=> Dihydrolipoylprotein + [Fe-S] cluster scaffold protein + 2 Hydrogen sulfide + 4 Fe2+ + 2 L-Methionine + 2 5'-Deoxyadenosine + 2 Oxidized [2Fe-2S] ferredoxin (R12424, EC 2.8.1.8). Catalysed by lipoyl synthase: lipA.

## Glutathione biosynthesis, glutamate => glutathione (module M00118, complete in this genome)
1. L-Glutamate => gamma-L-Glutamyl-L-cysteine. ATP + L-Glutamate + L-Cysteine <=> ADP + Orthophosphate + gamma-L-Glutamyl-L-cysteine (R00894, EC 6.3.2.2). Catalysed by glutamate---cysteine ligase: gshA (A6F68_02746).
2. gamma-L-Glutamyl-L-cysteine => Glutathione. ATP + gamma-L-Glutamyl-L-cysteine + Glycine <=> ADP + Orthophosphate + Glutathione (R00497, EC 6.3.2.3). Catalysed by glutathione synthase: gshB (A6F68_01994).

## Heme biosynthesis, plants and bacteria, glutamate => heme (module M00121, partly present)
1. L-Glutamate => L-Glutamyl-tRNA(Glu). tRNA(Glu) + L-Glutamate + ATP <=> L-Glutamyl-tRNA(Glu) + Diphosphate + AMP (R05578, EC 6.1.1.17). Catalysed by glutamyl-tRNA synthetase: gltX_2 (A6F68_00754), gltX_3 (A6F68_02214).
2. L-Glutamyl-tRNA(Glu) => (S)-4-Amino-5-oxopentanoate. Reaction R04109. No gene is listed for this step.
3. (S)-4-Amino-5-oxopentanoate => 5-Aminolevulinate. Reaction R02272. No gene is listed for this step.
4. 5-Aminolevulinate => Porphobilinogen. 2 5-Aminolevulinate <=> Porphobilinogen + 2 H2O (R00036, EC 4.2.1.24). Catalysed by porphobilinogen synthase: hemB (A6F68_00453).
5. Porphobilinogen => Hydroxymethylbilane. 4 Porphobilinogen + H2O <=> Hydroxymethylbilane + 4 Ammonia (R00084, EC 2.5.1.61). Catalysed by hydroxymethylbilane synthase: hemC (A6F68_02482).
6. Hydroxymethylbilane => Uroporphyrinogen III. Hydroxymethylbilane <=> Uroporphyrinogen III + H2O (R03165, EC 4.2.1.75). Catalysed by uroporphyrinogen-III synthase: A6F68_02481.
7. Uroporphyrinogen III => Coproporphyrinogen III. Uroporphyrinogen III <=> Coproporphyrinogen III + 4 CO2 (R03197, EC 4.1.1.37). Catalysed by uroporphyrinogen decarboxylase: hemE (A6F68_00483).
8. Coproporphyrinogen III => Protoporphyrinogen IX. Coproporphyrinogen III + Oxygen <=> Protoporphyrinogen IX + 2 CO2 + 2 H2O (R03220, EC 1.3.3.3). Catalysed by coproporphyrinogen III oxidase: hemF (A6F68_01695). Alternatively: Coproporphyrinogen III + 2 S-Adenosyl-L-methionine <=> Protoporphyrinogen IX + 2 CO2 + 2 L-Methionine + 2 5'-Deoxyadenosine (R06895, EC 1.3.98.3). Catalysed by oxygen-independent coproporphyrinogen III oxidase: hemN_1 (A6F68_01105).
9. Protoporphyrinogen IX => Protoporphyrin. Protoporphyrinogen IX + 3 Acceptor <=> Protoporphyrin + 3 Reduced acceptor (R12605, EC 1.3.99.-). Catalysed by protoporphyrinogen IX oxidase: A6F68_00482.
10. Protoporphyrin => Heme. Protoporphyrin + Fe2+ <=> Heme + 2 H+ (R00310, EC 4.98.1.1). Catalysed by protoporphyrin/coproporphyrin ferrochelatase: hemH (A6F68_00152).

## Riboflavin biosynthesis, plants and bacteria, GTP => riboflavin/FMN/FAD (module M00125, partly present)
1. GTP => 2,5-Diamino-6-(5-phospho-D-ribosylamino)pyrimidin-4(3H)-one. GTP + 4 H2O <=> Formate + 2,5-Diamino-6-(5-phospho-D-ribosylamino)pyrimidin-4(3H)-one + 2 Orthophosphate (R00425, EC 3.5.4.25). Catalysed by GTP cyclohydrolase II: ribA (A6F68_00304); 3,4-dihydroxy 2-butanone 4-phosphate synthase / GTP cyclohydrolase II: ribBA (A6F68_01618).
2. 2,5-Diamino-6-(5-phospho-D-ribosylamino)pyrimidin-4(3H)-one => 5-Amino-6-(5'-phosphoribosylamino)uracil. 2,5-Diamino-6-(5-phospho-D-ribosylamino)pyrimidin-4(3H)-one + H2O <=> 5-Amino-6-(5'-phosphoribosylamino)uracil + Ammonia (R03459, EC 3.5.4.26). Catalysed by diaminohydroxyphosphoribosylaminopyrimidine deaminase / 5-amino-6-(5-phosphoribosylamino)uracil reductase: ribD (A6F68_02945).
3. 5-Amino-6-(5'-phosphoribosylamino)uracil => 5-Amino-6-(5'-phospho-D-ribitylamino)uracil. 5-Amino-6-(5'-phospho-D-ribitylamino)uracil + NADP+ <=> 5-Amino-6-(5'-phosphoribosylamino)uracil + NADPH + H+ (R03458, EC 1.1.1.193). Catalysed by diaminohydroxyphosphoribosylaminopyrimidine deaminase / 5-amino-6-(5-phosphoribosylamino)uracil reductase: ribD.
4. 5-Amino-6-(5'-phospho-D-ribitylamino)uracil => 5-Amino-6-(1-D-ribitylamino)uracil. Reaction R07280. No gene is listed for this step.
5. New starting compound: D-Ribulose 5-phosphate => L-3,4-Dihydroxybutan-2-one 4-phosphate. D-Ribulose 5-phosphate <=> L-3,4-Dihydroxybutan-2-one 4-phosphate + Formate (R07281, EC 4.1.99.12). Catalysed by 3,4-dihydroxy 2-butanone 4-phosphate synthase: ribB (A6F68_00067); 3,4-dihydroxy 2-butanone 4-phosphate synthase / GTP cyclohydrolase II: ribBA.
6. 5-Amino-6-(1-D-ribitylamino)uracil + L-3,4-Dihydroxybutan-2-one 4-phosphate => 6,7-Dimethyl-8-(D-ribityl)lumazine. 5-Amino-6-(1-D-ribitylamino)uracil + L-3,4-Dihydroxybutan-2-one 4-phosphate <=> 6,7-Dimethyl-8-(D-ribityl)lumazine + 2 H2O + Orthophosphate (R04457, EC 2.5.1.78). Catalysed by 6,7-dimethyl-8-ribityllumazine synthase: ribH1 (A6F68_02148).
7. 6,7-Dimethyl-8-(D-ribityl)lumazine => Riboflavin. 2 6,7-Dimethyl-8-(D-ribityl)lumazine <=> Riboflavin + 5-Amino-6-(1-D-ribitylamino)uracil (R00066, EC 2.5.1.9). Catalysed by riboflavin synthase: ribE (A6F68_02946).
8. Riboflavin => FMN. ATP + Riboflavin <=> ADP + FMN (R00549, EC 2.7.1.26). Catalysed by riboflavin kinase / FMN adenylyltransferase: ribF (A6F68_00628).
9. FMN => FAD. ATP + FMN <=> Diphosphate + FAD (R00161, EC 2.7.7.2). Catalysed by riboflavin kinase / FMN adenylyltransferase: ribF.

## Pimeloyl-ACP biosynthesis, BioC-BioH pathway, malonyl-ACP => pimeloyl-ACP (module M00572, partly present)
1. Malonyl-[acyl-carrier protein] => Malonyl-[acp] methyl ester. Reaction R09543. No gene is listed for this step.
2. Malonyl-[acp] methyl ester => 3-Ketoglutaryl-[acp] methyl ester. Malonyl-[acp] methyl ester + Malonyl-[acyl-carrier protein] <=> 3-Ketoglutaryl-[acp] methyl ester + CO2 + Acyl-carrier protein (R10115, EC 2.3.1.179). Catalysed by 3-oxoacyl-[acyl-carrier-protein] synthase II: fabF (A6F68_02526).
3. 3-Ketoglutaryl-[acp] methyl ester => 3-Hydroxyglutaryl-[acp] methyl ester. 3-Ketoglutaryl-[acp] methyl ester + NADPH + H+ <=> 3-Hydroxyglutaryl-[acp] methyl ester + NADP+ (R10116, EC 1.1.1.100). Catalysed by 3-oxoacyl-[acyl-carrier protein] reductase: fabG_1 (A6F68_01723), fabG_3 (A6F68_01940), fabG_4 (A6F68_02003).
4. 3-Hydroxyglutaryl-[acp] methyl ester => Enoylglutaryl-[acp] methyl ester. 3-Hydroxyglutaryl-[acp] methyl ester <=> Enoylglutaryl-[acp] methyl ester + H2O (R10117, EC 4.2.1.59). Catalysed by 3-hydroxyacyl-[acyl-carrier-protein] dehydratase: fabZ (A6F68_02560).
5. Enoylglutaryl-[acp] methyl ester => Glutaryl-[acp] methyl ester. Enoylglutaryl-[acp] methyl ester + NADPH + H+ <=> Glutaryl-[acp] methyl ester + NADP+ (R10118, EC 1.3.1.10). Catalysed by enoyl-[acyl-carrier protein] reductase I: fabI (A6F68_00390).
6. Glutaryl-[acp] methyl ester => 3-Ketopimeloyl-[acp] methyl ester. Glutaryl-[acp] methyl ester + Malonyl-[acyl-carrier protein] <=> 3-Ketopimeloyl-[acp] methyl ester + CO2 + Acyl-carrier protein (R10119, EC 2.3.1.179). Catalysed by 3-oxoacyl-[acyl-carrier-protein] synthase II: fabF.
7. 3-Ketopimeloyl-[acp] methyl ester => 3-Hydroxypimeloyl-[acp] methyl ester. 3-Ketopimeloyl-[acp] methyl ester + NADPH + H+ <=> 3-Hydroxypimeloyl-[acp] methyl ester + NADP+ (R10120, EC 1.1.1.100). Catalysed by 3-oxoacyl-[acyl-carrier protein] reductase: fabG_1, fabG_3, fabG_4.
8. 3-Hydroxypimeloyl-[acp] methyl ester => Enoylpimeloyl-[acp] methyl ester. 3-Hydroxypimeloyl-[acp] methyl ester <=> Enoylpimeloyl-[acp] methyl ester + H2O (R10121, EC 4.2.1.59). Catalysed by 3-hydroxyacyl-[acyl-carrier-protein] dehydratase: fabZ.
9. Enoylpimeloyl-[acp] methyl ester => Pimeloyl-[acyl-carrier protein] methyl ester. Enoylpimeloyl-[acp] methyl ester + NADPH + H+ <=> Pimeloyl-[acyl-carrier protein] methyl ester + NADP+ (R10122, EC 1.3.1.10). Catalysed by enoyl-[acyl-carrier protein] reductase I: fabI.
10. Pimeloyl-[acyl-carrier protein] methyl ester => Pimeloyl-[acyl-carrier protein]. Reaction R09725. No gene is listed for this step.

## De novo pyrimidine biosynthesis, glutamine (+ PRPP) => UMP (module M00051, partly present)
1. L-Glutamine => Carbamoyl phosphate. 2 ATP + L-Glutamine + HCO3- + H2O <=> 2 ADP + Orthophosphate + L-Glutamate + Carbamoyl phosphate (R00575, EC 6.3.5.5). Catalysed by carbamoyl-phosphate synthase large subunit: carB (A6F68_02135); carbamoyl-phosphate synthase small subunit: carA (A6F68_02133).
2. Carbamoyl phosphate => N-Carbamoyl-L-aspartate. Carbamoyl phosphate + L-Aspartate <=> Orthophosphate + N-Carbamoyl-L-aspartate (R01397, EC 2.1.3.2). Catalysed by aspartate carbamoyltransferase catalytic subunit: pyrB (A6F68_02450).
3. N-Carbamoyl-L-aspartate => (S)-Dihydroorotate. (S)-Dihydroorotate + H2O <=> N-Carbamoyl-L-aspartate (R01993, EC 3.5.2.3). Catalysed by dihydroorotase: pyrC_1 (A6F68_02449), pyrC_2 (A6F68_02758).
4. (S)-Dihydroorotate => Orotate. (S)-Dihydroorotate + Quinone <=> Orotate + Hydroquinone (R01868, EC 1.3.5.2). Catalysed by dihydroorotate dehydrogenase: pyrD (A6F68_00520).
5. Orotate + 5-Phospho-alpha-D-ribose 1-diphosphate => Orotidine 5'-phosphate. Orotidine 5'-phosphate + Diphosphate <=> Orotate + 5-Phospho-alpha-D-ribose 1-diphosphate (R01870, EC 2.4.2.10). Catalysed by orotate phosphoribosyltransferase: pyrE (A6F68_01625).
6. Orotidine 5'-phosphate => UMP. Orotidine 5'-phosphate <=> UMP + CO2 (R00965, EC 4.1.1.23). Catalysed by orotidine-5'-phosphate decarboxylase: pyrF (A6F68_01395).

## Ubiquinone biosynthesis, prokaryotes, chorismate (+ polyprenyl-PP) => ubiquinol (module M00117, partly present)
1. Chorismate <=> 4-Hydroxybenzoate. Reaction R01302. No gene is listed for this step.
2. 4-Hydroxybenzoate + all-trans-Polyprenyl diphosphate => 4-Hydroxy-3-polyprenylbenzoate. all-trans-Polyprenyl diphosphate + 4-Hydroxybenzoate <=> 4-Hydroxy-3-polyprenylbenzoate + Diphosphate (R05000, EC 2.5.1.39). Catalysed by 4-hydroxybenzoate polyprenyltransferase: ubiA (A6F68_02744).
3. 4-Hydroxy-3-polyprenylbenzoate => 2-Polyprenylphenol. Reaction R04985. No gene is listed for this step.
4. 2-Polyprenylphenol => 2-Polyprenyl-6-hydroxyphenol. Reaction R08768. No gene is listed for this step.
5. 2-Polyprenyl-6-hydroxyphenol => 2-Polyprenyl-6-methoxyphenol. 2-Polyprenyl-6-hydroxyphenol + S-Adenosyl-L-methionine <=> 2-Polyprenyl-6-methoxyphenol + S-Adenosyl-L-homocysteine (R08769, EC 2.1.1.222). Catalysed by 2-polyprenyl-6-hydroxyphenyl methylase / 3-demethylubiquinone-9 3-methyltransferase: ubiG (A6F68_00773).
6. 2-Polyprenyl-6-methoxyphenol => 2-Methoxy-6-all-trans-polyprenyl-1,4-benzoquinol. 2-Polyprenyl-6-methoxyphenol + Oxygen <=> 2-Methoxy-6-all-trans-polyprenyl-1,4-benzoquinol + H2O (R12658, EC 1.14.13.-). Catalysed by 2-octaprenyl-6-methoxyphenol hydroxylase: ubiH (A6F68_01224).
7. 2-Methoxy-6-all-trans-polyprenyl-1,4-benzoquinol => 5-Methoxy-2-methyl-3-(all-trans-polyprenyl)benzene-1,4-diol. S-Adenosyl-L-methionine + 2-Methoxy-6-all-trans-polyprenyl-1,4-benzoquinol <=> S-Adenosyl-L-homocysteine + 5-Methoxy-2-methyl-3-(all-trans-polyprenyl)benzene-1,4-diol (R09737, EC 2.1.1.201). Catalysed by demethylmenaquinone methyltransferase / 2-methoxy-6-polyprenyl-1,4-benzoquinol methylase: ubiE_2 (A6F68_02951).
8. 5-Methoxy-2-methyl-3-(all-trans-polyprenyl)benzene-1,4-diol => 3-Demethylubiquinol. 5-Methoxy-2-methyl-3-(all-trans-polyprenyl)benzene-1,4-diol + Reduced acceptor + Oxygen <=> 3-Demethylubiquinol + Acceptor + H2O (R12067, EC 1.14.99.60). Catalysed by 3-demethoxyubiquinol 3-hydroxylase: coq7 (A6F68_00427).
9. 3-Demethylubiquinol => Ubiquinol. S-Adenosyl-L-methionine + 3-Demethylubiquinol <=> S-Adenosyl-L-homocysteine + Ubiquinol (R12657, EC 2.1.1.64). Catalysed by 2-polyprenyl-6-hydroxyphenyl methylase / 3-demethylubiquinone-9 3-methyltransferase: ubiG.

## Siroheme biosynthesis, glutamyl-tRNA => siroheme (module M00846, partly present)
1. L-Glutamyl-tRNA(Glu) => (S)-4-Amino-5-oxopentanoate. Reaction R04109. No gene is listed for this step.
2. (S)-4-Amino-5-oxopentanoate => 5-Aminolevulinate. Reaction R02272. No gene is listed for this step.
3. 5-Aminolevulinate => Porphobilinogen. Reaction R00036 (hemB), as in step 4 of module M00121.
4. Porphobilinogen => Hydroxymethylbilane. Reaction R00084 (hemC), as in step 5 of module M00121.
5. Hydroxymethylbilane => Uroporphyrinogen III. Reaction R03165 (A6F68_02481), as in step 6 of module M00121.
6. Uroporphyrinogen III => Precorrin 2. 2 S-Adenosyl-L-methionine + Uroporphyrinogen III <=> 2 S-Adenosyl-L-homocysteine + Precorrin 2 (R03194, EC 2.1.1.107). Catalysed by uroporphyrin-III C-methyltransferase / precorrin-2 dehydrogenase / sirohydrochlorin ferrochelatase: cysG_2 (A6F68_01553); uroporphyrin-III C-methyltransferase: cysG_1 (A6F68_01525).
7. Precorrin 2 => Sirohydrochlorin. Precorrin 2 + NAD+ <=> Sirohydrochlorin + NADH + H+ (R03947, EC 1.3.1.76). Catalysed by uroporphyrin-III C-methyltransferase / precorrin-2 dehydrogenase / sirohydrochlorin ferrochelatase: cysG_2.
8. Sirohydrochlorin => Siroheme. Siroheme + 2 H+ <=> Fe2+ + Sirohydrochlorin (R02864, EC 4.99.1.4). Catalysed by uroporphyrin-III C-methyltransferase / precorrin-2 dehydrogenase / sirohydrochlorin ferrochelatase: cysG_2.

## NAD biosynthesis, tryptophan => quinolinate => NAD (module M00912, partly present)
1. L-Tryptophan => L-Formylkynurenine. L-Tryptophan + Oxygen <=> L-Formylkynurenine (R00678, EC 1.13.11.11, 1.13.11.52). Catalysed by tryptophan 2,3-dioxygenase: kynA_1 (A6F68_00230), kynA_2 (A6F68_02653); indoleamine 2,3-dioxygenase: A6F68_02366.
2. L-Formylkynurenine => L-Kynurenine. L-Formylkynurenine + H2O <=> Formate + L-Kynurenine (R01959, EC 3.5.1.9). Catalysed by arylformamidase: A6F68_01546.
3. L-Kynurenine => 3-Hydroxy-L-kynurenine. Reaction R01960. No gene is listed for this step.
4. 3-Hydroxy-L-kynurenine => 3-Hydroxyanthranilate. 3-Hydroxy-L-kynurenine + H2O <=> 3-Hydroxyanthranilate + L-Alanine (R02668, EC 3.7.1.3). Catalysed by kynureninase: kynU (A6F68_02505).
5. 3-Hydroxyanthranilate => 2-Amino-3-carboxymuconate semialdehyde. Reaction R02665. No gene is listed for this step.
6. 2-Amino-3-carboxymuconate semialdehyde => Quinolinate. Quinolinate + H2O <=> 2-Amino-3-carboxymuconate semialdehyde (R04293). Non-enzymatic.
7. Quinolinate => Nicotinate D-ribonucleotide. Reaction R03348 (nadC), as in step 3 of module M00115.
8. Nicotinate D-ribonucleotide => Deamino-NAD+. Reaction R03005 (nadD), as in step 4 of module M00115.
9. Deamino-NAD+ => NAD+. Reaction R00257 (nadE), as in step 5 of module M00115.

## Thiamine biosynthesis, prokaryotes, AIR (+ DXP/tyrosine) => TMP/TPP (module M00127, partly present)
1. Sulfur-carrier protein => Adenylyl-[sulfur-carrier protein]. Reaction R07459. No gene is listed for this step.
2. Adenylyl-[sulfur-carrier protein] => Thiocarboxy-[sulfur-carrier protein]. Reaction R07461. No gene is listed for this step.
3. New starting compound: L-Tyrosine => Iminoglycine. Reaction R10246. No gene is listed for this step.
4. 1-Deoxy-D-xylulose 5-phosphate + Iminoglycine + Thiocarboxy-[sulfur-carrier protein] => 2-[(2R,5Z)-2-Carboxy-4-methylthiazol-5(2H)-ylidene]ethyl phosphate. 1-Deoxy-D-xylulose 5-phosphate + Iminoglycine + Thiocarboxy-[sulfur-carrier protein] <=> 2-[(2R,5Z)-2-Carboxy-4-methylthiazol-5(2H)-ylidene]ethyl phosphate + Sulfur-carrier protein + 2 H2O (R10247, EC 2.8.1.10). Catalysed by thiazole synthase: thiG (A6F68_00513).
5. 2-[(2R,5Z)-2-Carboxy-4-methylthiazol-5(2H)-ylidene]ethyl phosphate => 2-(2-Carboxy-4-methylthiazol-5-yl)ethyl phosphate. Reaction R09977. No gene is listed for this step.
6. New starting compound: Aminoimidazole ribotide => 4-Amino-2-methyl-5-(phosphooxymethyl)pyrimidine. Aminoimidazole ribotide + S-Adenosyl-L-methionine <=> 4-Amino-2-methyl-5-(phosphooxymethyl)pyrimidine + 5'-Deoxyadenosine + L-Methionine + Formate + CO (R03472, EC 4.1.99.17). Catalysed by phosphomethylpyrimidine synthase: thiC_2 (A6F68_02778).
7. 4-Amino-2-methyl-5-(phosphooxymethyl)pyrimidine => 4-Amino-5-hydroxymethyl-2-methylpyrimidine diphosphate. ATP + 4-Amino-2-methyl-5-(phosphooxymethyl)pyrimidine <=> ADP + 4-Amino-5-hydroxymethyl-2-methylpyrimidine diphosphate (R04509, EC 2.7.4.7). Catalysed by hydroxymethylpyrimidine/phosphomethylpyrimidine kinase: thiD (A6F68_01195).
8. 4-Amino-5-hydroxymethyl-2-methylpyrimidine diphosphate + 2-(2-Carboxy-4-methylthiazol-5-yl)ethyl phosphate => Thiamin monophosphate. 4-Amino-5-hydroxymethyl-2-methylpyrimidine diphosphate + 2-(2-Carboxy-4-methylthiazol-5-yl)ethyl phosphate <=> Thiamin monophosphate + Diphosphate + CO2 (R10712, EC 2.5.1.3). Catalysed by thiamine-phosphate pyrophosphorylase: thiE (A6F68_02046).
9. Thiamin monophosphate => Thiamin diphosphate. ATP + Thiamin monophosphate <=> ADP + Thiamin diphosphate (R00617, EC 2.7.4.16). Catalysed by thiamine-monophosphate kinase: thiL (A6F68_01438).

## Pyridoxal phosphate biosynthesis, erythrose-4P => pyridoxal-P (module M00124, partly present)
1. D-Erythrose 4-phosphate <=> 4-Phospho-D-erythronate. Reaction R01825. No gene is listed for this step.
2. 4-Phospho-D-erythronate <=> 2-Oxo-3-hydroxy-4-phosphobutanoate. Reaction R04210. No gene is listed for this step.
3. 2-Oxo-3-hydroxy-4-phosphobutanoate <=> O-Phospho-4-hydroxy-L-threonine. O-Phospho-4-hydroxy-L-threonine + 2-Oxoglutarate <=> 2-Oxo-3-hydroxy-4-phosphobutanoate + L-Glutamate (R05085, EC 2.6.1.52). Catalysed by phosphoserine aminotransferase: serC (A6F68_01540).
4. O-Phospho-4-hydroxy-L-threonine => 2-Amino-3-oxo-4-phosphonooxybutyrate. O-Phospho-4-hydroxy-L-threonine + NAD+ <=> 2-Amino-3-oxo-4-phosphonooxybutyrate + NADH + H+ (R05681, EC 1.1.1.262). Catalysed by 4-hydroxythreonine-4-phosphate dehydrogenase: pdxA1 (A6F68_01766).
5. 2-Amino-3-oxo-4-phosphonooxybutyrate => 3-Amino-2-oxopropyl phosphate. 2-Amino-3-oxo-4-phosphonooxybutyrate <=> 3-Amino-2-oxopropyl phosphate + CO2 (R07406, EC 1.1.1.262). Catalysed by 4-hydroxythreonine-4-phosphate dehydrogenase: pdxA1.
6. 3-Amino-2-oxopropyl phosphate => Pyridoxine phosphate. 3-Amino-2-oxopropyl phosphate + 1-Deoxy-D-xylulose 5-phosphate <=> Pyridoxine phosphate + Orthophosphate + 2 H2O (R05838, EC 2.6.99.2). Catalysed by pyridoxine 5-phosphate synthase: pdxJ (A6F68_01624).
7. Pyridoxine phosphate => Pyridoxal phosphate. Pyridoxine phosphate + Oxygen <=> Hydrogen peroxide + Pyridoxal phosphate (R00278, EC 1.4.3.5). Catalysed by pyridoxamine 5'-phosphate oxidase: pdxH (A6F68_00387).

## C1-unit interconversion, prokaryotes (module M00140, partly present)
1. Tetrahydrofolate => 5,10-Methylenetetrahydrofolate. 5,10-Methylenetetrahydrofolate + Glycine + H2O <=> Tetrahydrofolate + L-Serine (R00945, EC 2.1.2.1). Catalysed by glycine hydroxymethyltransferase: glyA1 (A6F68_02127).
2. 5,10-Methylenetetrahydrofolate <=> 5,10-Methenyltetrahydrofolate. 5,10-Methylenetetrahydrofolate + NADP+ <=> 5,10-Methenyltetrahydrofolate + NADPH (R01220, EC 1.5.1.5). Catalysed by methylenetetrahydrofolate dehydrogenase (NADP+) / methenyltetrahydrofolate cyclohydrolase: folD (A6F68_00683).
3. 5,10-Methenyltetrahydrofolate <=> 10-Formyltetrahydrofolate. 5,10-Methenyltetrahydrofolate + H2O <=> 10-Formyltetrahydrofolate + H+ (R01655, EC 3.5.4.9). Catalysed by methylenetetrahydrofolate dehydrogenase (NADP+) / methenyltetrahydrofolate cyclohydrolase: folD.
4. 10-Formyltetrahydrofolate => Tetrahydrofolate. Reaction R00943. No gene is listed for this step.

## Pantothenate biosynthesis, valine/L-aspartate => pantothenate (module M00119, partly present)
1. L-Valine <=> 3-Methyl-2-oxobutanoic acid. L-Valine + 2-Oxoglutarate <=> 3-Methyl-2-oxobutanoic acid + L-Glutamate (R01214, EC 2.6.1.42). Catalysed by branched-chain amino acid aminotransferase: ilvE (A6F68_01742).
2. 3-Methyl-2-oxobutanoic acid => 2-Dehydropantoate. 5,10-Methylenetetrahydrofolate + 3-Methyl-2-oxobutanoic acid + H2O <=> Tetrahydrofolate + 2-Dehydropantoate (R01226, EC 2.1.2.11). Catalysed by 3-methyl-2-oxobutanoate hydroxymethyltransferase: panB (A6F68_02065).
3. 2-Dehydropantoate => (R)-Pantoate. Reaction R02472. No gene is listed for this step.
4. New starting compound: L-Aspartate => beta-Alanine. Reaction R00489. No gene is listed for this step.
5. (R)-Pantoate + beta-Alanine => Pantothenate. ATP + (R)-Pantoate + beta-Alanine <=> AMP + Diphosphate + Pantothenate (R02473, EC 6.3.2.1). Catalysed by pantoate--beta-alanine ligase: panC (A6F68_00608).

## Biotin biosynthesis, pimeloyl-ACP/CoA => biotin (module M00123, partly present)
1. Pimeloyl-[acyl-carrier protein] => 8-Amino-7-oxononanoate. Pimeloyl-[acyl-carrier protein] + L-Alanine <=> 8-Amino-7-oxononanoate + Acyl-carrier protein + CO2 (R10124, EC 2.3.1.47). Catalysed by 8-amino-7-oxononanoate synthase: bioF (A6F68_00244).
2. New starting compound: Pimeloyl-CoA => 8-Amino-7-oxononanoate. Pimeloyl-CoA + L-Alanine <=> 8-Amino-7-oxononanoate + CoA + CO2 (R03210, EC 2.3.1.47). Catalysed by 8-amino-7-oxononanoate synthase: bioF.
3. 8-Amino-7-oxononanoate => 7,8-Diaminononanoate. Reaction R03231. No gene is listed for this step.
4. 7,8-Diaminononanoate => Dethiobiotin. Reaction R03182. No gene is listed for this step.
5. Dethiobiotin => Biotin. Dethiobiotin + Sulfur donor + 2 S-Adenosyl-L-methionine + 2 e- + 2 H+ <=> Biotin + 2 L-Methionine + 2 5'-Deoxyadenosine (R01078, EC 2.8.1.6). Catalysed by biotin synthase: bioB (A6F68_01893).

## Further reactions
  Hydrogenobyrinate a,c diamide => Cob(II)yrinate a,c diamide. Hydrogenobyrinate a,c diamide + Cobalt ion + ATP + H2O <=> Cob(II)yrinate a,c diamide + Orthophosphate + ADP + H+ (R05227, EC 6.6.1.2). Catalysed by cobaltochelatase CobS: cobS (A6F68_01458); cobaltochelatase CobT: cobT (A6F68_01803).
  Demethylmenaquinol => Menaquinol. Demethylmenaquinol + S-Adenosyl-L-methionine <=> Menaquinol + S-Adenosyl-L-homocysteine (R09736, EC 2.1.1.163). Catalysed by demethylmenaquinone methyltransferase / 2-methoxy-6-polyprenyl-1,4-benzoquinol methylase: ubiE_2.
  Cob(II)yrinate a,c diamide => Adenosyl cobyrinate a,c diamide. 2 ATP + 2 Cob(II)yrinate a,c diamide + [Reduced NADPH---hemoprotein reductase] <=> 2 Triphosphate + 2 Adenosyl cobyrinate a,c diamide + [Oxidized NADPH---hemoprotein reductase] (R12184, EC 2.5.1.17). Catalysed by cob(I)alamin adenosyltransferase: A6F68_00225.
  Coproporphyrin III => Fe-coproporphyrin III. Fe-coproporphyrin III + 2 H+ <=> Coproporphyrin III + Fe2+ (R11329, EC 4.99.1.9). Catalysed by protoporphyrin/coproporphyrin ferrochelatase: hemH.
  3-Methoxy-4-hydroxy-5-polyprenylbenzoate => 2-Polyprenyl-6-methoxyphenol. 3-Methoxy-4-hydroxy-5-polyprenylbenzoate <=> 2-Polyprenyl-6-methoxyphenol + CO2 (R08772, EC 4.1.1.130). Catalysed by 4-hydroxy-3-methoxy-5-polyprenylbenzoate decarboxylase: A6F68_02101.
  D-Fructose 6-phosphate => D-Mannose 6-phosphate. D-Mannose 6-phosphate <=> D-Fructose 6-phosphate (R00772, EC 5.3.1.8). Catalysed by mannose-6-phosphate isomerase: gmuF (A6F68_00060).
  Glycine => 5-Aminolevulinate. Succinyl-CoA + Glycine <=> 5-Aminolevulinate + CoA + CO2 (R00830, EC 2.3.1.37). Catalysed by 5-aminolevulinate synthase: hemA (A6F68_01871).
  D-Glucose 1-phosphate => UDP-glucose. UTP + D-Glucose 1-phosphate <=> Diphosphate + UDP-glucose (R00289, EC 2.7.7.9). Catalysed by UTP--glucose-1-phosphate uridylyltransferase: gtaB (A6F68_00355).
  UDP-glucose => UDP-glucuronate. UDP-glucose + H2O + 2 NAD+ <=> UDP-glucuronate + 2 NADH + 2 H+ (R00286, EC 1.1.1.22). Catalysed by UDPglucose 6-dehydrogenase: tuaD (A6F68_02418).
  Chorismate => 4-Amino-4-deoxychorismate. Chorismate + L-Glutamine <=> 4-Amino-4-deoxychorismate + L-Glutamate (R01716, EC 2.6.1.85). Catalysed by para-aminobenzoate synthetase / 4-amino-4-deoxychorismate lyase: pabB (A6F68_00298).
  4-Amino-4-deoxychorismate => 4-Aminobenzoate. 4-Amino-4-deoxychorismate <=> 4-Aminobenzoate + Pyruvate (R05553, EC 4.1.3.38). Catalysed by para-aminobenzoate synthetase / 4-amino-4-deoxychorismate lyase: pabB.
  Heme => Heme O. Heme + H2O + trans,trans-Farnesyl diphosphate <=> Heme O + Diphosphate (R07411, EC 2.5.1.141). Catalysed by heme o synthase: ctaB (A6F68_01629).
  Heme O => Heme A. Heme O + H2O + 2 Acceptor <=> Heme A + 2 Reduced acceptor (R07412, EC 1.17.99.9). Catalysed by heme a synthase: ctaA (A6F68_00511).
  GTP => 7,8-Dihydroneopterin 3'-triphosphate. GTP + H2O <=> 7,8-Dihydroneopterin 3'-triphosphate + Formate (R00424, EC 3.5.4.16). Catalysed by GTP cyclohydrolase IA: folE.
  4-Methyl-5-(2-phosphooxyethyl)thiazole + 4-Amino-5-hydroxymethyl-2-methylpyrimidine diphosphate => Thiamin monophosphate. 4-Amino-5-hydroxymethyl-2-methylpyrimidine diphosphate + 4-Methyl-5-(2-phosphooxyethyl)thiazole <=> Diphosphate + Thiamin monophosphate (R03223, EC 2.5.1.3). Catalysed by thiamine-phosphate pyrophosphorylase: thiE.
  NAD+ => NADP+. ATP + NAD+ <=> ADP + NADP+ (R00104, EC 2.7.1.23). Catalysed by NAD+ kinase: ppnK (A6F68_01930).
  Dihydrofolate <=> Folate. Dihydrofolate + NAD+ <=> Folate + NADH + H+ (R02235, EC 1.5.1.3). Catalysed by dihydrofolate reductase: dhfrIII.
  Folate => Tetrahydrofolate. Tetrahydrofolate + 2 NAD+ <=> Folate + 2 NADH + 2 H+ (R00937, EC 1.5.1.3). Catalysed by dihydrofolate reductase: dhfrIII.
  Tetrahydrofolate <=> THF-L-glutamate. ATP + Tetrahydrofolate + L-Glutamate <=> ADP + Orthophosphate + THF-L-glutamate (R00942, EC 6.3.2.17). Catalysed by dihydrofolate synthase / folylpolyglutamate synthase: fgs.
  Folate => Tetrahydrofolate. Tetrahydrofolate + 2 NADP+ <=> Folate + 2 NADPH + 2 H+ (R00940, EC 1.5.1.3). Catalysed by dihydrofolate reductase: dhfrIII.
  Dihydrofolate <=> Folate. Dihydrofolate + NADP+ <=> Folate + NADPH + H+ (R02236, EC 1.5.1.3). Catalysed by dihydrofolate reductase: dhfrIII.
  UDP-glucuronate <=> UDP-D-galacturonate (R01385, EC 5.1.3.6). Catalysed by UDP-glucuronate 4-epimerase: rfbB (A6F68_00438).
  4-Amino-5-hydroxymethyl-2-methylpyrimidine => 4-Amino-2-methyl-5-(phosphooxymethyl)pyrimidine. ATP + 4-Amino-5-hydroxymethyl-2-methylpyrimidine <=> ADP + 4-Amino-2-methyl-5-(phosphooxymethyl)pyrimidine (R03471, EC 2.7.1.49). Catalysed by hydroxymethylpyrimidine/phosphomethylpyrimidine kinase: thiD.
  Enzyme N6-(dihydrolipoyl)lysine <=> Enzyme N6-(lipoyl)lysine. Enzyme N6-(dihydrolipoyl)lysine + NAD+ <=> Enzyme N6-(lipoyl)lysine + NADH + H+ (R07618, EC 1.8.1.4). Catalysed by dihydrolipoyl dehydrogenase: lpd3 (A6F68_01312), lpd (A6F68_02340).
  L-Methionine => S-Adenosyl-L-methionine. Orthophosphate + Diphosphate + S-Adenosyl-L-methionine <=> ATP + L-Methionine + H2O (R00177, EC 2.5.1.6). Catalysed by S-adenosylmethionine synthetase: metK (A6F68_00199).
  Cob(I)alamin => Cobamide coenzyme. ATP + Cob(I)alamin <=> Triphosphate + Cobamide coenzyme (R01492, EC 2.5.1.17). Catalysed by cob(I)alamin adenosyltransferase: A6F68_00225.
  3-(4-Hydroxyphenyl)pyruvate => Homogentisate. 3-(4-Hydroxyphenyl)pyruvate + Oxygen <=> Homogentisate + CO2 (R02521, EC 1.13.11.27). Catalysed by 4-hydroxyphenylpyruvate dioxygenase: hpd (A6F68_00908).
  L-Cysteine => [Enzyme]-S-sulfanylcysteine. [Enzyme]-cysteine + L-Cysteine <=> [Enzyme]-S-sulfanylcysteine + L-Alanine (R07460, EC 2.8.1.7). Catalysed by cysteine desulfurase: iscS_1 (A6F68_01583), iscS_2 (A6F68_01584).
  7,8-Dihydrobiopterin => Tetrahydrobiopterin. Tetrahydrobiopterin + NADP+ <=> 7,8-Dihydrobiopterin + NADPH + H+ (R11765, EC 1.5.1.3). Catalysed by dihydrofolate reductase: dhfrIII.
  THF-polyglutamate <=> THF-polyglutamate. ATP + THF-polyglutamate(n) + L-Glutamate <=> ADP + Orthophosphate + THF-polyglutamate(n+1) (R04241, EC 6.3.2.17). Catalysed by dihydrofolate synthase / folylpolyglutamate synthase: fgs.

## Modules complete in this genome
  Tetrahydrofolate biosynthesis, GTP => THF (M00126)
  Adenine ribonucleotide biosynthesis, IMP => ADP,ATP (M00049)
  Pyrimidine ribonucleotide biosynthesis, UMP => UDP/UTP,CDP/CTP (M00052)
  NAD biosynthesis, aspartate => quinolinate => NAD (M00115)
  Glutathione biosynthesis, glutamate => glutathione (M00118)
  Coenzyme A biosynthesis, pantothenate => CoA (M00120)
  Lipoic acid biosynthesis, plants and bacteria, octanoyl-ACP => dihydrolipoyl-E2/H (M00881)
  Molybdenum cofactor biosynthesis, GTP => molybdenum cofactor (M00880)
